Pathway: 2-Oxocarboxylic acid metabolism - Lactococcus cremoris subsp. cremoris KW2
KEGG pathway llw01210
Organism: Lactococcus cremoris subsp. cremoris KW2 (Prokaryotes > Bacteria > Bacilli > Lactococcus)
Projected from a reference pathway through KEGG orthologs, so not all of it need apply to this organism.
Class: Pathway map

2-Oxocarboxylic acids, also called 2-oxo acids and alpha-keto acids, are the most elementary set of metabolites that includes pyruvate (2-oxopropanoate), 2-oxobutanoate, oxaloacetate (2-oxosuccinate) and 2-oxoglutarate. This diagram illustrates the architecture of chain extension and modification reaction modules for 2-oxocarboxylic acids. The chain extension module RM001 is a tricarboxylic pathway where acetyl-CoA derived carbon is used to extend the chain length by one. The chain modification modules RM002 (including RM032) and RM033, together with a reductive amination step (RC00006 or RC00036), generate basic and branched-chain amino acids, respectively. The modification module RM030 is used in the biosynthesis of glucosinolates, a class of plant secondary metabolites, for conversion to oxime followed by addition of thio-glucose moiety. Furthermore, the chain extension from 2-oxoadipate to 2-oxosuberate is followed by coenzyme B biosynthesis in methonogenic archaea.

Valine/isoleucine biosynthesis, pyruvate => valine / 2-oxobutanoate => isoleucine (module M00019, complete in this genome):
Step 1: Pyruvate => (S)-2-Acetolactate. (S)-2-Acetolactate + CO2 <=> 2 Pyruvate (R00226, EC 2.2.1.6). Catalysed by acetolactate synthase I/II/III large subunit: alsS (kw2_1155), ilvB (kw2_1186); acetolactate synthase I/III small subunit: ilvN (kw2_1187).
Step 2: (S)-2-Acetolactate <=> 3-Hydroxy-3-methyl-2-oxobutanoic acid (R05071, EC 1.1.1.86). Catalysed by ketol-acid reductoisomerase: ilvC (kw2_1188).
Step 3: 3-Hydroxy-3-methyl-2-oxobutanoic acid => (R)-2,3-Dihydroxy-3-methylbutanoate. (R)-2,3-Dihydroxy-3-methylbutanoate + NADP+ <=> 3-Hydroxy-3-methyl-2-oxobutanoic acid + NADPH + H+ (R04440, EC 1.1.1.86). Catalysed by ketol-acid reductoisomerase: ilvC.
Alternative to steps 2-3: (S)-2-Acetolactate => (R)-2,3-Dihydroxy-3-methylbutanoate. (R)-2,3-Dihydroxy-3-methylbutanoate + NADP+ <=> (S)-2-Acetolactate + NADPH + H+ (R04439, EC 1.1.1.86). Catalysed by ketol-acid reductoisomerase: ilvC.
Step 4: (R)-2,3-Dihydroxy-3-methylbutanoate => 3-Methyl-2-oxobutanoic acid. (R)-2,3-Dihydroxy-3-methylbutanoate <=> 3-Methyl-2-oxobutanoic acid + H2O (R04441, EC 4.2.1.9). Catalysed by dihydroxy-acid dehydratase: ilvD (kw2_1185).
Step 5: 3-Methyl-2-oxobutanoic acid <=> L-Valine. L-Valine + 2-Oxoglutarate <=> 3-Methyl-2-oxobutanoic acid + L-Glutamate (R01214, EC 2.6.1.42). Catalysed by branched-chain amino acid aminotransferase: ilvE (kw2_1248).
Step 6: New starting compound: 2-Oxobutanoate => (S)-2-Aceto-2-hydroxybutanoate. Pyruvate + 2-Oxobutanoate <=> (S)-2-Aceto-2-hydroxybutanoate + CO2 (R08648, EC 2.2.1.6). Catalysed by acetolactate synthase I/II/III large subunit: alsS, ilvB; acetolactate synthase I/III small subunit: ilvN.
Step 7: (S)-2-Aceto-2-hydroxybutanoate <=> (R)-3-Hydroxy-3-methyl-2-oxopentanoate (R05069, EC 1.1.1.86). Catalysed by ketol-acid reductoisomerase: ilvC.
Step 8: (R)-3-Hydroxy-3-methyl-2-oxopentanoate => (R)-2,3-Dihydroxy-3-methylpentanoate. (R)-2,3-Dihydroxy-3-methylpentanoate + NADP+ <=> (R)-3-Hydroxy-3-methyl-2-oxopentanoate + NADPH + H+ (R05068, EC 1.1.1.86). Catalysed by ketol-acid reductoisomerase: ilvC.
Step 9: (R)-2,3-Dihydroxy-3-methylpentanoate => (S)-3-Methyl-2-oxopentanoic acid. (R)-2,3-Dihydroxy-3-methylpentanoate <=> (S)-3-Methyl-2-oxopentanoic acid + H2O (R05070, EC 4.2.1.9). Catalysed by dihydroxy-acid dehydratase: ilvD.
Step 10: (S)-3-Methyl-2-oxopentanoic acid <=> L-Isoleucine. L-Isoleucine + 2-Oxoglutarate <=> (S)-3-Methyl-2-oxopentanoic acid + L-Glutamate (R02199, EC 2.6.1.42). Catalysed by branched-chain amino acid aminotransferase: ilvE.

Citrate cycle, first carbon oxidation, oxaloacetate => 2-oxoglutarate (module M00010, complete in this genome):
Step 1: Oxaloacetate + Acetyl-CoA => Citrate. Citrate + CoA <=> Acetyl-CoA + H2O + Oxaloacetate (R00351, EC 2.3.3.1, 2.3.3.5). Catalysed by citrate synthase: kw2_0611.
Step 2: Citrate => Isocitrate. Citrate <=> cis-Aconitate + H2O (R01325, EC 4.2.1.3). Catalysed by aconitate hydratase: acnA (kw2_0612). Then: Isocitrate <=> cis-Aconitate + H2O (R01900, EC 4.2.1.3). Catalysed by aconitate hydratase: acnA. Alternatively: Citrate <=> Isocitrate (R01324, EC 4.2.1.3). Catalysed by aconitate hydratase: acnA.
Step 3: Isocitrate => 2-Oxoglutarate. Isocitrate + NADP+ <=> Oxalosuccinate + NADPH + H+ (R01899, EC 1.1.1.42). Catalysed by isocitrate dehydrogenase: icd (kw2_0613). Then: Oxalosuccinate <=> 2-Oxoglutarate + CO2 (R00268, EC 1.1.1.42). Catalysed by isocitrate dehydrogenase: icd. Alternatively: Isocitrate + NADP+ <=> 2-Oxoglutarate + CO2 + NADPH + H+ (R00267, EC 1.1.1.42). Catalysed by isocitrate dehydrogenase: icd.

Ornithine biosynthesis, glutamate => ornithine (module M00028, complete in this genome):
Step 1: L-Glutamate => N-Acetyl-L-glutamate. Acetyl-CoA + L-Glutamate <=> CoA + N-Acetyl-L-glutamate (R00259, EC 2.3.1.1). Catalysed by glutamate N-acetyltransferase / amino-acid N-acetyltransferase: argJ (kw2_0748).
Step 2: N-Acetyl-L-glutamate => N-Acetyl-L-glutamate 5-phosphate. ATP + N-Acetyl-L-glutamate <=> ADP + N-Acetyl-L-glutamate 5-phosphate (R02649, EC 2.7.2.8). Catalysed by acetylglutamate kinase: argB (kw2_0750).
Step 3: N-Acetyl-L-glutamate 5-phosphate => N-Acetyl-L-glutamate 5-semialdehyde. N-Acetyl-L-glutamate 5-semialdehyde + Orthophosphate + NADP+ <=> N-Acetyl-L-glutamate 5-phosphate + NADPH + H+ (R03443, EC 1.2.1.38). Catalysed by N-acetyl-gamma-glutamyl-phosphate reductase: argC (kw2_0747).
Step 4: N-Acetyl-L-glutamate 5-semialdehyde => N-Acetylornithine. N-Acetylornithine + 2-Oxoglutarate <=> N-Acetyl-L-glutamate 5-semialdehyde + L-Glutamate (R02283, EC 2.6.1.11). Catalysed by acetylornithine/N-succinyldiaminopimelate aminotransferase: argD (kw2_0749).
Step 5: N-Acetylornithine => L-Ornithine. N-Acetylornithine + H2O <=> Acetate + L-Ornithine (R00669, EC 3.5.1.16). Catalysed by acetylornithine deacetylase: kw2_0532. Alternatively: N-Acetylornithine + L-Glutamate <=> L-Ornithine + N-Acetyl-L-glutamate (R02282, EC 2.3.1.35). Catalysed by glutamate N-acetyltransferase / amino-acid N-acetyltransferase: argJ.

Leucine biosynthesis, 2-oxoisovalerate => 2-oxoisocaproate (module M00432, complete in this genome):
Step 1: 3-Methyl-2-oxobutanoic acid + Acetyl-CoA => alpha-Isopropylmalate. alpha-Isopropylmalate + CoA <=> Acetyl-CoA + 3-Methyl-2-oxobutanoic acid + H2O (R01213, EC 2.3.3.13). Catalysed by 2-isopropylmalate synthase: leuA (kw2_1179).
Step 2: alpha-Isopropylmalate => (2R,3S)-3-Isopropylmalate. alpha-Isopropylmalate <=> 2-Isopropylmaleate + H2O (R03968, EC 4.2.1.33). Catalysed by 3-isopropylmalate/(R)-2-methylmalate dehydratase large subunit: leuC (kw2_1181); 3-isopropylmalate/(R)-2-methylmalate dehydratase small subunit: leuD (kw2_1183). Then: (2R,3S)-3-Isopropylmalate <=> 2-Isopropylmaleate + H2O (R04001, EC 4.2.1.33). Catalysed by 3-isopropylmalate/(R)-2-methylmalate dehydratase large subunit: leuC; 3-isopropylmalate/(R)-2-methylmalate dehydratase small subunit: leuD.
Step 3: (2R,3S)-3-Isopropylmalate => 4-Methyl-2-oxopentanoate. (2R,3S)-3-Isopropylmalate + NAD+ <=> (2S)-2-Isopropyl-3-oxosuccinate + NADH + H+ (R04426, EC 1.1.1.85). Catalysed by 3-isopropylmalate dehydrogenase: leuB (kw2_1180). Then: 4-Methyl-2-oxopentanoate + CO2 <=> (2S)-2-Isopropyl-3-oxosuccinate (R01652). Non-enzymatic.

Pyruvate oxidation, pyruvate => acetyl-CoA (module M00307, complete in this genome):
Step 1: Pyruvate + Thiamin diphosphate => 2-(alpha-Hydroxyethyl)thiamine diphosphate. Pyruvate + Thiamin diphosphate <=> 2-(alpha-Hydroxyethyl)thiamine diphosphate + CO2 (R00014, EC 1.2.4.1, 2.2.1.6). Catalysed by pyruvate dehydrogenase E1 component subunit alpha: kw2_0049; pyruvate dehydrogenase E1 component subunit beta: kw2_0048; acetolactate synthase I/II/III large subunit: alsS, ilvB; acetolactate synthase I/III small subunit: ilvN.
Step 2: 2-(alpha-Hydroxyethyl)thiamine diphosphate + Enzyme N6-(lipoyl)lysine <=> [Dihydrolipoyllysine-residue acetyltransferase] S-acetyldihydrolipoyllysine + Thiamin diphosphate (R03270, EC 1.2.4.1). Catalysed by pyruvate dehydrogenase E1 component subunit alpha: kw2_0049; pyruvate dehydrogenase E1 component subunit beta: kw2_0048.
Step 3: [Dihydrolipoyllysine-residue acetyltransferase] S-acetyldihydrolipoyllysine => Acetyl-CoA + Enzyme N6-(dihydrolipoyl)lysine. Acetyl-CoA + Enzyme N6-(dihydrolipoyl)lysine <=> CoA + [Dihydrolipoyllysine-residue acetyltransferase] S-acetyldihydrolipoyllysine (R02569, EC 2.3.1.12). Catalysed by pyruvate dehydrogenase E2 component (dihydrolipoyllysine-residue acetyltransferase): kw2_0047.
Alternative to steps 1-3: Pyruvate => Acetyl-CoA. Pyruvate + CoA + NAD+ <=> Acetyl-CoA + CO2 + NADH + H+ (R00209, EC 1.2.1.104). Catalysed by pyruvate dehydrogenase E1 component subunit alpha: kw2_0049; pyruvate dehydrogenase E1 component subunit beta: kw2_0048; dihydrolipoyl dehydrogenase: kw2_0046; pyruvate dehydrogenase E2 component (dihydrolipoyllysine-residue acetyltransferase): kw2_0047. Alternatively: 2 Reduced ferredoxin + Acetyl-CoA + CO2 + 2 H+ <=> 2 Oxidized ferredoxin + Pyruvate + CoA (R01196, EC 1.2.7.1). Catalysed by pyruvate-ferredoxin/flavodoxin oxidoreductase: kw2_0427. Alternatively: Pyruvate + CoA + Oxidized flavodoxin <=> Acetyl-CoA + CO2 + Reduced flavodoxin (R10866, EC 1.2.8.1). Catalysed by pyruvate-ferredoxin/flavodoxin oxidoreductase: kw2_0427.
Step 4: Enzyme N6-(dihydrolipoyl)lysine => Enzyme N6-(lipoyl)lysine. Enzyme N6-(dihydrolipoyl)lysine + NAD+ <=> Enzyme N6-(lipoyl)lysine + NADH + H+ (R07618, EC 1.8.1.4). Catalysed by dihydrolipoyl dehydrogenase: kw2_0046.

Isoleucine biosynthesis, pyruvate => 2-oxobutanoate (module M00535, partly present):
Step 1: Pyruvate => (R)-2-Methylmalate. Reaction R07399. No gene is listed for this step.
Step 2: (R)-2-Methylmalate => 2-Methylmaleate. (R)-2-Methylmalate <=> 2-Methylmaleate + H2O (R03896, EC 4.2.1.35). Catalysed by 3-isopropylmalate/(R)-2-methylmalate dehydratase large subunit: leuC; 3-isopropylmalate/(R)-2-methylmalate dehydratase small subunit: leuD.
Step 3: 2-Methylmaleate => D-erythro-3-Methylmalate. 2-Methylmaleate + H2O <=> D-erythro-3-Methylmalate (R03898, EC 4.2.1.35). Catalysed by 3-isopropylmalate/(R)-2-methylmalate dehydratase large subunit: leuC; 3-isopropylmalate/(R)-2-methylmalate dehydratase small subunit: leuD.
Step 4: D-erythro-3-Methylmalate => 2-Oxobutanoate. 2-Oxobutanoate + CO2 + NADH + H+ <=> D-erythro-3-Methylmalate + NAD+ (R00994, EC 1.1.1.85). Catalysed by 3-isopropylmalate dehydrogenase: leuB.

Further reactions:
L-Aspartate => 4-Phospho-L-aspartate. ATP + L-Aspartate <=> ADP + 4-Phospho-L-aspartate (R00480, EC 2.7.2.4). Catalysed by aspartate kinase: kw2_0690.
4-Phospho-L-aspartate => L-Aspartate 4-semialdehyde. L-Aspartate 4-semialdehyde + Orthophosphate + NADP+ <=> 4-Phospho-L-aspartate + NADPH + H+ (R02291, EC 1.2.1.11). Catalysed by aspartate-semialdehyde dehydrogenase: asd (kw2_1582).
2-Oxoglutarate <=> L-Glutamate. L-Alanine + 2-Oxoglutarate <=> Pyruvate + L-Glutamate (R00258, EC 2.6.1.2). Catalysed by alanine-synthesizing transaminase: kw2_0153.
2-Oxoglutarate => Succinyl-CoA. 2-Oxoglutarate + CoA + NAD+ <=> Succinyl-CoA + CO2 + NADH + H+ (R08549, EC 1.2.1.105). Catalysed by dihydrolipoyl dehydrogenase: kw2_0046.
2-Oxoadipate => Glutaryl-CoA. 2-Oxoadipate + CoA + NAD+ <=> Glutaryl-CoA + CO2 + NADH + H+ (R01933, EC 1.2.1.-). Catalysed by dihydrolipoyl dehydrogenase: kw2_0046.
(S)-2-Acetolactate => (R)-Acetoin. (S)-2-Acetolactate <=> (R)-Acetoin + CO2 (R02948, EC 4.1.1.5). Catalysed by acetolactate decarboxylase: kw2_1053, kw2_1190.
3-Methyl-2-oxobutanoic acid => 2-Methylpropanoyl-CoA. 3-Methyl-2-oxobutanoic acid + CoA + NAD+ <=> 2-Methylpropanoyl-CoA + CO2 + NADH + H+ (R01210, EC 1.2.1.25). Catalysed by dihydrolipoyl dehydrogenase: kw2_0046.
2-Oxobutanoate <=> (S)-2-Aminobutanoate. (S)-2-Aminobutanoate + 2-Oxoglutarate <=> 2-Oxobutanoate + L-Glutamate (R10991, EC 2.6.1.42). Catalysed by branched-chain amino acid aminotransferase: ilvE.
(S)-3-Methyl-2-oxopentanoic acid => (S)-2-Methylbutanoyl-CoA. (S)-3-Methyl-2-oxopentanoic acid + CoA + NAD+ <=> (S)-2-Methylbutanoyl-CoA + CO2 + NADH + H+ (R03171, EC 1.2.1.25). Catalysed by dihydrolipoyl dehydrogenase: kw2_0046.
alpha-Isopropylmalate => (2R,3S)-3-Isopropylmalate. (2R,3S)-3-Isopropylmalate <=> alpha-Isopropylmalate (R10170, EC 4.2.1.33). Catalysed by 3-isopropylmalate/(R)-2-methylmalate dehydratase large subunit: leuC; 3-isopropylmalate/(R)-2-methylmalate dehydratase small subunit: leuD.
(2R,3S)-3-Isopropylmalate => 4-Methyl-2-oxopentanoate. (2R,3S)-3-Isopropylmalate + NAD+ <=> 4-Methyl-2-oxopentanoate + CO2 + NADH + H+ (R10052, EC 1.1.1.85). Catalysed by 3-isopropylmalate dehydrogenase: leuB.
4-Methyl-2-oxopentanoate <=> L-Leucine. L-Leucine + 2-Oxoglutarate <=> 4-Methyl-2-oxopentanoate + L-Glutamate (R01090, EC 2.6.1.42). Catalysed by branched-chain amino acid aminotransferase: ilvE.
4-Methyl-2-oxopentanoate => 3-Methylbutanoyl-CoA. 4-Methyl-2-oxopentanoate + CoA + NAD+ <=> 3-Methylbutanoyl-CoA + CO2 + NADH + H+ (R01651, EC 1.2.1.25). Catalysed by dihydrolipoyl dehydrogenase: kw2_0046.
2-(2'-Methylthio)ethylmalic acid <=> 3-(2'-Methylthio)ethylmalic acid (R08620, EC 4.2.1.170). Catalysed by 3-isopropylmalate/(R)-2-methylmalate dehydratase large subunit: leuC.
Links 2-Oxo-5-methylthiopentanoic acid and Homomethionine. 2-Oxo-5-methylthiopentanoic acid + L-Amino acid <=> Homomethionine + 2-Oxo acid (R08622, EC 2.6.1.-). Catalysed by branched-chain amino acid aminotransferase: ilvE.
2-(3'-Methylthio)propylmalic acid <=> 3-(3'-Methylthio)propylmalic acid (R08624, EC 4.2.1.170). Catalysed by 3-isopropylmalate/(R)-2-methylmalate dehydratase large subunit: leuC.
Links 2-Oxo-6-methylthiohexanoic acid and Dihomomethionine. 2-Oxo-6-methylthiohexanoic acid + L-Amino acid <=> Dihomomethionine + 2-Oxo acid (R08626, EC 2.6.1.-). Catalysed by branched-chain amino acid aminotransferase: ilvE.
2-(4'-Methylthio)butylmalic acid <=> 3-(4'-Methylthio)butylmalic acid (R08628, EC 4.2.1.170). Catalysed by 3-isopropylmalate/(R)-2-methylmalate dehydratase large subunit: leuC.
2-(5'-Methylthio)pentylmalic acid <=> 3-(5'-Methylthio)pentylmalic acid (R08634, EC 4.2.1.170). Catalysed by 3-isopropylmalate/(R)-2-methylmalate dehydratase large subunit: leuC.
2-(6'-Methylthio)hexylmalic acid <=> 3-(6'-Methylthio)hexylmalic acid (R08641, EC 4.2.1.170). Catalysed by 3-isopropylmalate/(R)-2-methylmalate dehydratase large subunit: leuC.
2-(7'-Methylthio)heptylmalic acid <=> 3-(7'-Methylthio)heptylmalic acid (R08645, EC 4.2.1.170). Catalysed by 3-isopropylmalate/(R)-2-methylmalate dehydratase large subunit: leuC.

Modules complete in this genome:
Valine/isoleucine biosynthesis, pyruvate => valine / 2-oxobutanoate => isoleucine (M00019)
Ornithine biosynthesis, glutamate => ornithine (M00028)
Citrate cycle, first carbon oxidation, oxaloacetate => 2-oxoglutarate (M00010)
Leucine biosynthesis, 2-oxoisovalerate => 2-oxoisocaproate (M00432)
Pyruvate oxidation, pyruvate => acetyl-CoA (M00307)

Related pathways:
Citrate cycle (TCA cycle); Arginine biosynthesis; Alanine, aspartate and glutamate metabolism; Glycine, serine and threonine metabolism; Cysteine and methionine metabolism; Valine, leucine and isoleucine biosynthesis; Lysine biosynthesis; Lysine degradation; Pyruvate metabolism; Propanoate metabolism; Methane metabolism
